Beta-alanine metabolism in Stenotrophomonas maltophilia R551 3
Subsystem of AGORA2 Stenotrophomonas maltophilia R551 3, a genome-scale metabolic model of Stenotrophomonas maltophilia R551 3, version 2.01. It holds 11 reactions and 17 genes.

reaction | equation | compartment | EC | gene rule | PMID
22IDPOR: 2,2-iminodipropanoate:NAD+ oxidoreductase (L-alanine-forming) | Alanopine + Water + Nicotinamide adenine dinucleotide ⇌ L-alanine + proton + Nicotinamide adenine dinucleotide - reduced + Pyruvate | cytosol | - | WP_012510055.1 | -
APATr: B-alanine-pyruvate aminotransferase | beta-alanine + Pyruvate ⇌ L-alanine + 3-oxopropanoate | cytosol | 2.6.1.18 | SMAL_RS06825 | -
CEBALAOR: N-(D-1-carboxyethyl)-beta-alanine:NAD+ oxidoreductase(beta-alanine-forming) | beta-Alanopine + Water + Nicotinamide adenine dinucleotide ⇌ beta-alanine + proton + Nicotinamide adenine dinucleotide - reduced + Pyruvate | cytosol | - | SMAL_RS03380 | -
BAMHH: beta-Alanyl-N(pai)-methyl-L-histidine hydrolase | Anserine + Water ⇌ 3-Methylhistidine + beta-alanine | cytosol | - | WP_012512003.1 | -
NABALAAH: N-Acetyl-beta-alanine amidohydrolase | Water + N-Acetyl-beta-alanine ⇌ Acetate + beta-alanine | cytosol | - | SMAL_RS17385 or WP_012512109.1 or WP_012512391.1 or SMAL_RS19390 | -
3HPCOAHYD: 3-Hydroxyisobutyryl-Coenzyme A Hydrolase | 3-hydroxypropanoyl-CoA(4-) + Water → 3-hydroxypropionate + Coenzyme A + proton | cytosol | 3.1.2.4 | SMAL_RS01120 | -
ABUTD: Aminobutyraldehyde Dehydrogenase | 4-Aminobutanal + Water + Nicotinamide adenine dinucleotide → 4-Aminobutanoate + 2 proton + Nicotinamide adenine dinucleotide - reduced | cytosol | 1.2.1.-, 1.2.1.19, 1.2.1.3 | (SMAL_RS20160 or WP_012512509.1 or WP_012510860.1) or (WP_012511725.1 or SMAL_RS14530) | -
ABUTR: 4-Aminobutyraldehyde:nad[c]+ oxidoreductase | 4-Aminobutanal + Water + Nicotinamide adenine dinucleotide phosphate ⇌ 4-Aminobutanoate + 2 proton + Nicotinamide adenine dinucleotide phosphate - reduced | cytosol | 1.2.1.3 | WP_012510860.1 or SMAL_RS20160 or WP_012512509.1 | -
ASP1DC: Aspartate 1-Decarboxylase | L-aspartate + proton → beta-alanine + Carbon dioxide | cytosol | 4.1.1.11, 4.1.1.15 | 391008.4.1548.peg | -
BACOAAL: beta-Alanyl-CoA cmmonia-lyase | beta-Alanyl-CoA ⇌ proton + Ammonium + acryloyl-CoA(4-) | cytosol | - | SMAL_RS13850 or WP_012511640.1 | -
BAMPPALDOX: Beta-Aminopropion Aldehyde:NAD+ Oxidoreductase | beta-Aminopropion aldehyde + Water + Nicotinamide adenine dinucleotide → beta-alanine + 2 proton + Nicotinamide adenine dinucleotide - reduced | cytosol | - | WP_012510860.1 or WP_012512509.1 or SMAL_RS20160 | -

Genes: WP_012510055.1, SMAL_RS01120, SMAL_RS20160, WP_012512509.1, WP_012510860.1, WP_012511725.1, SMAL_RS14530, SMAL_RS06825, 391008.4.1548.peg, SMAL_RS13850, WP_012511640.1, WP_012512003.1, SMAL_RS03380, SMAL_RS17385, WP_012512109.1, WP_012512391.1, SMAL_RS19390